Glutamate metabolism in an organism or community that the file does not name
Subsystem of NT5051 (franciscozorrilla/melanie_screen_GEMs), a genome-scale metabolic model of an organism or community that the file does not name. It holds 7 reactions and 11 genes.
The model file names no subsystems; reactions are grouped by the subsystem or pathway that their identifiers have in BiGG, VMH, KEGG or MetaCyc, so a group may be only a fragment of its pathway.

1. Glutaminase (GLUNpp), EC 6.3.5.5
   L-Glutamine + H2O → L-Glutamate + Ammonium  (periplasm)
   Genes: NZ_JAHOKL010000001_1_112 or NZ_JAHOKL010000015_1_11

2. Glutamine synthetase (GLNS), EC 6.3.1.2
   ATP + L-Glutamate + Ammonium → ADP + L-Glutamine + H+ + Phosphate  (cytosol)
   Genes: NZ_JAHOKL010000001_1_412 or NZ_JAHOKL010000012_1_61

3. Glutaminase (GLUN), EC 6.3.5.5
   L-Glutamine + H2O → L-Glutamate + Ammonium  (cytosol)
   Genes: NZ_JAHOKL010000001_1_112 or NZ_JAHOKL010000004_1_138 or NZ_JAHOKL010000005_1_41

4. Glutamate Decarboxylase (GLUDC), EC 4.1.1.15
   L-Glutamate + H+ → 4-Aminobutanoate + CO2  (cytosol)
   Genes: NZ_JAHOKL010000004_1_137

5. Glutamate dehydrogenase  NAD (GLUDxi), EC 1.4.1.4
   L-Glutamate + H2O + NAD+ → 2-Oxoglutarate + H+ + NADH + Ammonium  (cytosol)
   Genes: NZ_JAHOKL010000005_1_225

6. Glutamate dehydrogenase (NADP) (GLUDy), EC 1.4.1.4
   L-Glutamate + H2O + NADP+ ⇌ 2-Oxoglutarate + H+ + NADPH + Ammonium  (cytosol)
   Genes: NZ_JAHOKL010000005_1_207 or NZ_JAHOKL010000005_1_225

7. Glutamate synthase (NADPH) (GLUSy), EC 1.4.1.13
   2-Oxoglutarate + L-Glutamine + H+ + NADPH → 2 L-Glutamate + NADP+  (cytosol)
   Genes: NZ_JAHOKL010000016_1_21 or (NZ_JAHOKL010000016_1_21 and NZ_JAHOKL010000016_1_22)

Genes: NZ_JAHOKL010000001_1_412, NZ_JAHOKL010000012_1_61, NZ_JAHOKL010000004_1_137, NZ_JAHOKL010000005_1_225, NZ_JAHOKL010000005_1_207, NZ_JAHOKL010000001_1_112, NZ_JAHOKL010000004_1_138, NZ_JAHOKL010000005_1_41, NZ_JAHOKL010000015_1_11, NZ_JAHOKL010000016_1_21, NZ_JAHOKL010000016_1_22